One subsystem of AGORA2 Streptococcus salivarius SK126, a genome-scale metabolic model of Streptococcus salivarius SK126, version 2.01: 30 reactions and 45 genes.

- H2O + Salicin 6-phosphate → 2-(Hydroxymethyl)phenol + D-Glucose 6-phosphate in the cytosol. 6-phospho-beta-glucosidase (EC 3.2.1.86), encoded by WP_002885006.1 or STRSA0001_RS05000 or WP_002884744.1 or STRSA0001_RS03880.
- D-Glucose 6-phosphate ⇌ beta-D-glucose 6-phosphate in the cytosol. alpha-D-Glucose 6-phosphate ketol-isomerase (EC 5.3.1.9), encoded by STRSA0001_RS00670 or WP_002883580.1.
- beta-D-glucose 6-phosphate ⇌ D-Fructose 6-phosphate in the cytosol. beta-D-Glucose 6-phosphate ketol-isomerase (EC 5.3.1.9), encoded by STRSA0001_RS00670 or WP_002883580.1.
- ATP + D-Fructose 6-phosphate → ADP + D-Fructose 1,6-bisphosphate + H+ in the cytosol. Phosphofructokinase (EC 2.7.1.11), encoded by 596322.3.376_22.peg.
- D-Fructose 1,6-bisphosphate ⇌ Dihydroxyacetone phosphate + Glyceraldehyde 3-phosphate in the cytosol. Fructose-Bisphosphate Aldolase (EC 4.1.2.13), encoded by 596322.3.1531_5.peg.
- Dihydroxyacetone phosphate ⇌ Glyceraldehyde 3-phosphate in the cytosol. Triose-Phosphate Isomerase (EC 5.3.1.1), encoded by 596322.3.1867_45.peg.
- Glyceraldehyde 3-phosphate + H2O + NADP+ → 3-Phospho-D-glycerate + 2 H+ + NADPH in the cytosol. glyceraldehyde-3-phosphate dehydrogenase (NADP+) irreversible, encoded by STRSA0001_RS02525.
- 3-Phospho-D-glycerate + ATP ⇌ 3-Phospho-D-glyceroyl phosphate + ADP in the cytosol. Phosphoglycerate Kinase (EC 2.7.2.3), encoded by 596322.3.853_30.peg.
- Glyceraldehyde 3-phosphate + NAD+ + phosphate ⇌ 3-Phospho-D-glyceroyl phosphate + H+ + NADH in the cytosol. Glyceraldehyde-3-Phosphate Dehydrogenase (EC 1.2.1.12, 1.2.1.59), encoded by 596322.3.855_11.peg.
- Glyceraldehyde 3-phosphate + NADP+ + phosphate ⇌ 3-Phospho-D-glyceroyl phosphate + H+ + NADPH in the cytosol. D-Glyceraldehyde-3-phosphate:NADP+ oxidoreductase(phosphorylating) (EC 1.2.1.13, 1.2.1.59), encoded by 596322.3.460_12.peg.
- D-Glycerate 2-phosphate ⇌ 3-Phospho-D-glycerate in the cytosol. Phosphoglycerate Mutase (EC 5.4.2.1, 5.4.2.11, 5.4.2.12), encoded by 596322.3.383_33.peg.
- D-Glucose 6-phosphate ⇌ D-Fructose 6-phosphate in the cytosol. Glucose-6-Phosphate Isomerase (EC 5.3.1.9), encoded by 596322.3.131_27.peg.
- D-Glucose 1-phosphate ⇌ D-Glucose 6-phosphate in the cytosol. Phosphoglucomutase (EC 5.4.2.2, 5.4.2.5, 5.4.2.8), encoded by STRSA0001_RS05750 or WP_004182081.1.
- H2O + Salicin 6-phosphate → 2-(Hydroxymethyl)phenol + beta-D-glucose 6-phosphate in the cytosol. Salicin 6 phosphate glucohydrolase (EC 3.2.1.86), encoded by (STRSA0001_RS03880 or WP_002884744.1 or STRSA0001_RS05000 or WP_002885006.1) or (STRSA0001_RS05000 or WP_002885006.1 or STRSA0001_RS03880 or WP_002884744.1).
- Arbutin 6-phosphate + H2O → D-Glucose 6-phosphate + Hydroquinone in the cytosol. Arbutin 6-phosphate glucohydrolase (EC 3.2.1.86), encoded by STRSA0001_RS03880 or WP_002884744.1 or STRSA0001_RS05000 or WP_002885006.1.
- Arbutin 6-phosphate + H2O → beta-D-glucose 6-phosphate + Hydroquinone in the cytosol. Arbutin 6-phosphate glucohydrolase (EC 3.2.1.86), encoded by (WP_002885006.1 or STRSA0001_RS05000 or WP_002884744.1 or STRSA0001_RS03880) or (STRSA0001_RS03880 or WP_002884744.1 or STRSA0001_RS05000 or WP_002885006.1).
- Acetate + ATP + CoA → Acetyl-CoA + AMP + Diphosphate in the cytosol. Acetyl Coenzyme A Synthetase (EC 6.2.1.1), no gene assigned.
- S-Acetyldihydrolipoamide + CoA ⇌ Acetyl-CoA + dihydrolipoamide in the cytosol. pyruvate dehydrogenase (dihydrolipoamide) reversible (EC 2.3.1.12), encoded by STRSA0001_RS08785 or STRSA0001_RS05075.
- dihydrolipoamide + NAD+ → H+ + lipoamide + NADH in the cytosol. pyruvate dehydrogenase (dihydrolipoamide dehydrogenase) (EC 1.8.1.4), encoded by STRSA0001_RS08800 or STRSA0001_RS05080 or STRSA0001_RS09460.
- Ethanol + NAD+ ⇌ Acetaldehyde + H+ + NADH in the cytosol. alcohol dehydrogenase (ethanol) (EC 1.1.1.1, 1.1.1.71), encoded by (STRSA0001_RS08100 or STRSA0001_RS05395 or STRSA0001_RS06000) or (STRSA0001_RS08100 or STRSA0001_RS05395 or STRSA0001_RS06000).
- 6-Phospho-beta-D-glucosyl-(1,4)-D-glucose + H2O → D-Glucose 6-phosphate + D-glucose in the cytosol. 6-phospho-beta-glucosidase (EC 3.2.1.86), encoded by (STRSA0001_RS05000 or WP_002885006.1 or STRSA0001_RS03880 or WP_002884744.1) or (WP_002884744.1 or STRSA0001_RS03880 or WP_002885006.1 or STRSA0001_RS05000).
- beta D-glucose ⇌ D-glucose in the cytosol. aldose 1-epimerase (glucose), reversible (EC 5.1.3.3), encoded by WP_002886199.1.
- ATP + D-glucose → ADP + D-Glucose 6-phosphate + H+ in the cytosol. Hexokinase (D-Glucose:ATP) (EC 2.7.1.1, 2.7.1.2), encoded by WP_002884020.1 or STRSA0001_RS02635.
- D-Glycerate 2-phosphate ⇌ H2O + Phosphoenolpyruvate in the cytosol. Enolase (EC 4.2.1.11), encoded by 596322.3.1729_3.peg.
- ADP + H+ + Phosphoenolpyruvate → ATP + Pyruvate in the cytosol. Pyruvate Kinase (EC 2.7.1.40), encoded by 596322.3.375_36.peg.
- L-lactate + NAD+ ⇌ H+ + NADH + Pyruvate in the cytosol. L-Lactate Dehydrogenase (EC 1.1.1.27), encoded by (WP_002886105.1 or STRSA0001_RS05600 or WP_004182038.1 or STRSA0001_RS08995) or (STRSA0001_RS08995 or WP_004182038.1 or STRSA0001_RS05600 or WP_002886105.1).
- ATP + D-Fructose 1-phosphate → ADP + D-Fructose 1,6-bisphosphate + H+ in the cytosol. fructose-1-phosphate kinase (EC 2.7.1.56), encoded by (unknown gene and (WP_002885746.1 or STRSA0001_RS07405 or STRSA0001_RS07740 or WP_002885581.1)) or (WP_002885208.1 or STRSA0001_RS06275).
- ATP + D-Glucose 1-phosphate + H+ → ADP alpha-D-glucoside(2-) + Diphosphate in the cytosol. glucose-1-phosphate adenylyltransferase (EC 2.7.7.27), encoded by STRSA0001_RS02810 and (WP_002884548.1 or STRSA0001_RS02815).
- ATP + beta D-glucose → ADP + beta-D-glucose 6-phosphate + H+ in the cytosol. ATPD-glucose 6-phosphotransferase (EC 2.7.1.1), encoded by STRSA0001_RS02635 or WP_002884020.1.
- ATP + D-Tagatose 6-phosphate → ADP + H+ + D-Tagatose 1,6-biphosphate in the cytosol. Phosphofructokinase (EC 2.7.1.11), encoded by (unknown gene and (WP_002885746.1 or WP_002885581.1 or STRSA0001_RS07405 or STRSA0001_RS07740)) or (WP_002884051.1 or STRSA0001_RS02110) or (WP_002885208.1 or STRSA0001_RS06275).

Subsystem: Glycolysis/gluconeogenesis